One subsystem of EMBL GEMs bacterium LF 3, a genome-scale metabolic model of bacterium LF 3: 9 reactions and 8 genes.
The model file names no subsystems; reactions are grouped by the subsystem or pathway that their identifiers have in BiGG, VMH, KEGG or MetaCyc, so a group may be only a fragment of its pathway.

- H2O + Two disacharide linked murein units, tetrapeptide corsslinked tetrapeptide (A2pm->D-ala) (middle of chain) -> Two linked disacharide tetrapeptide murein units (uncrosslinked, middle of chain) in the periplasm. Murein D,D-endopeptidase (murein4px4p) (periplasm), no gene assigned.
- H2O + Two disacharide linked murein units, pentapeptide corsslinked tripeptide (A2pm->A2pm) (middle of chain) -> Two linked disacharide pentapeptide and tripeptide murein units (uncrosslinked, middle of chain) in the periplasm. Murein L,D-endopeptidase (murein5px3p) (periplasm), encoded by WP_032090040.1.
- Two linked disacharide tetrapeptide and tripeptide murein units (uncrosslinked, middle of chain) -> N-Acetyl-D-glucosamine(anhydrous)N-Acetylmuramyl-tripeptide + N-Acetyl-D-glucosamine(anhydrous)N-Acetylmuramyl-tetrapeptide in the periplasm. Murein lytic transglycosylase (murein4p3p) (periplasm), no gene assigned.
- N-Acetyl-D-glucosamine(anhydrous)N-Acetylmuramyl-tripeptide + H2O -> L-alanine-D-glutamate-meso-2,6-diaminoheptanedioate + N-Acetyl-D-glucosamine(anhydrous)N-Acetylmuramic acid in the periplasm. N-Acetyl-D-glucosamine(anhydrous)N-Acetylmuramyl-tripeptide amidase (periplasm), encoded by WP_032091375.1.
- ATP [cytosol] + H2O [cytosol] + L-alanine-D-glutamate-meso-2,6-diaminoheptanedioate [periplasm] -> L-alanine-D-glutamate-meso-2,6-diaminoheptanedioate [cytosol] + ADP [cytosol] + H+ [cytosol] + Phosphate [cytosol]. Tripeptide (LalaDgluMdap) transport via ABC system (periplasm), encoded by WP_032089612.1 and WP_032089614.1 and WP_032089801.1 and WP_032089802.1 and WP_032089804.1.
- L-alanine-D-glutamate-meso-2,6-diaminoheptanedioate + H2O -> Meso-2,6-Diaminoheptanedioate + L-alanine-D-glutamate in the cytosol. L-alanyl-gamma-D-glutamyl-meso-diaminopimelate hydrolase, no gene assigned.
- L-alanine-D-glutamate <-> L-alanine-L-glutamate in the cytosol. L-alanyl-gamma-glutamate epimerase (EC 5.1.1.20), no gene assigned.
- L-alanine-L-glutamate + H2O -> L-Alanine + L-Glutamate in the cytosol. L-alanyl-gamma-L-glutamate peptidase (EC 3.4.13.18), encoded by WP_032090391.1.
- N-Acetyl-D-glucosamine(anhydrous)N-Acetylmuramyl-tetrapeptide + H2O -> L-alanine-D-glutamate-meso-2,6-diaminoheptanedioate-D-alanine + N-Acetyl-D-glucosamine(anhydrous)N-Acetylmuramic acid in the periplasm. N-Acetyl-D-glucosamine(anhydrous)N-Acetylmuramyl-tetrapeptide amidase (periplasm), encoded by WP_032091375.1.

Subsystem: Murein Recycling